One subsystem of The Consensus Genome-Scale Metabolic Model of Yeast (hongzhonglu/digital_cell_course), a genome-scale metabolic model of Saccharomyces cerevisiae S288C: 12 reactions and 6 genes.

1. S-formylglutathione hydralase, EC 3.1.2.12
   H2O + S-formylglutathione -> formate + glutathione + H+  (cytoplasm)
   Genes: YJL068C
   KEGG R00527; MetaNetX MNXR104357
   Note: rxnDirection curated (PR #227)

2. 2-Deoxy-D-glucose 6-phosphate phosphohydrolase, EC 3.1.3.68
   H2O + 2-deoxy-D-glucose 6-phosphate <-> phosphate + 2-deoxy-D-glucose  (cytoplasm)
   Genes: DOG2 [YHR043C] or DOG1 [YHR044C]
   KEGG R02587; MetaNetX MNXR94794
   Note: added after new annotation (PR #142)

3. 4-nitrophenyl phosphate phosphohydrolase, EC 3.1.3.41
   H2O + 4-nitrophenyl phosphate <-> H+ + phosphate + 4-nitrophenol  (cytoplasm)
   Genes: PHO13 [YDL236W]
   KEGG R03024; MetaNetX MNXR107896
   Note: added after new annotation (PR #142)

4. Fatty aldehyde dehydrogenase HFD1 (EC 1.2.1.3)
   H2O + NAD + trans-3-Chloroallyl aldehyde <-> 2 H+ + NADH + trans-3-Chloroacrylic acid  (cytoplasm)
   Genes: HFD1 [YMR110C]
   KEGG R05237; MetaNetX MNXR109413
   Note: added after new annotation (PR #142) | model.S(942,3664) curated (PR #222) | model.S(947,3664) curated (PR #222)

5. Fatty aldehyde dehydrogenase HFD1 (EC 1.2.1.3)
   H2O + NAD + cis-3-Chloroallyl aldehyde <-> 2 H+ + NADH + cis-3-Chloroacrylic acid  (cytoplasm)
   Genes: HFD1 [YMR110C]
   KEGG R05238; MetaNetX MNXR109414
   Note: added after new annotation (PR #142) | model.S(942,3665) curated (PR #222) | model.S(947,3665) curated (PR #222)

6. Chloroacetaldehyde:NAD+ oxidoreductase, EC 1.2.1.3
   H2O + NAD + Chloroacetaldehyde <-> 2 H+ + NADH + Chloroacetic acid  (cytoplasm)
   Genes: HFD1 [YMR110C]
   KEGG R05286; MetaNetX MNXR109457
   Note: added after new annotation (PR #142) | model.S(601,3666) curated (PR #222)

7. Aldehyde:NAD+ oxidoreductase, EC 1.2.1.3
   H2O + NAD + Perillyl aldehyde <-> 2 H+ + NADH + Perillic acid  (cytoplasm)
   Genes: HFD1 [YMR110C]
   KEGG R06366; MetaNetX MNXR110183
   Note: added after new annotation (PR #142) | model.S(601,3667) curated (PR #222)

8. beta-glucosidase (methyl-alpha-D-glucoside), EC 3.2.1.21
   H2O + methyl alpha-D-glucopyranoside <-> D-glucose + methanol  (cytoplasm)
   MetaNetX MNXR142673
   Note: added after the Biolog update (PR #149); seed:rxn09978;methyl alpha-D-glucopyranoside_C Source | MetaNetX ID curated (PR #220)

9. arabinose reductase (D-arabinose)
   D-arabinose + H+ + NADPH -> NADP(+) + D-arabinitol  (cytoplasm)
   Note: added after the Biolog update (PR #149); D-arabinose_C Source

10. D-arabinose 1-dehydrogenase (NADP), EC 1.1.1.117
   D-arabinose + NADP(+) -> D-arabinono-1,4-lactone + H+ + NADPH  (cytoplasm)
   Genes: ARA1 [YBR149W]
   KEGG R01575; MetaNetX MNXR95908

11. Carboxylic ester hydrolases, EC 3.1.1.-, 3.1.1.2
   acetate + H+ + Hydroquinone -> H2O + 4-hydroxyphenyl acetate  (cytoplasm)
   KEGG R06893; MetaNetX MNXR110621
   Note: metabolites observed in metabolomics data (PR #156)

12. 3-oxopropanoate carboxy-lyase, EC 4.1.1.-, 4.2.1.155
   H+ + 3-oxopropanoate -> acetaldehyde + carbon dioxide  (cytoplasm)
   KEGG R06973; MetaNetX MNXR110693
   Note: metabolites observed in metabolomics data (PR #156)

Subsystem: Alternate carbon metabolism